# Cardiolipin Biosynthesis CL(8:0/13:0/a-13:0/25:0) (SMP0670995)

Organism: Rattus norvegicus
Category: Metabolite Pathway / Metabolic
Propagated by homology from SMP0228664

## Description
Cardiolipin (CL) is an important component of the inner mitochondrial membrane where it constitutes about 20% of the total lipid composition. It is essential for the optimal function of numerous enzymes that are involved in mitochondrial energy metabolism (Wikipedia). Cardiolipin biosynthesis occurs mainly in the mitochondria, but there also exists an alternative synthesis route for CDP-diacylglycerol that takes place in the endoplasmic reticulum. This second route may supplement this pathway. All membrane-localized enzymes are coloured dark green in the image. First, dihydroxyacetone phosphate (or glycerone phosphate) from glycolysis is used by the cytosolic enzyme glycerol-3-phosphate dehydrogenase [NAD(+)] to synthesize sn-glycerol 3-phosphate. Second, the mitochondrial outer membrane enzyme glycerol-3-phosphate acyltransferase esterifies an acyl-group to the sn-1 position of sn-glycerol 3-phosphate to form 1-acyl-sn-glycerol 3-phosphate (lysophosphatidic acid or LPA). Third, the enzyme 1-acyl-sn-glycerol-3-phosphate acyltransferase converts LPA into phosphatidic acid (PA or 1,2-diacyl-sn-glycerol 3-phosphate) by esterifying an acyl-group to the sn-2 position of the glycerol backbone. PA is then transferred to the inner mitochondrial membrane to continue cardiolipin synthesis. Fourth, magnesium-dependent phosphatidate cytidylyltransferase catalyzes the conversion of PA into CDP-diacylglycerol. Fifth, CDP-diacylglycerol--glycerol-3-phosphate 3-phosphatidyltransferase synthesizes phosphatidylglycerophosphate (PGP). Sixth, phosphatidylglycerophosphatase and protein-tyrosine phosphatase dephosphorylates PGP to form phosphatidylglycerol (PG). Last, cardiolipin synthase catalyzes the synthesis of cardiolipin by transferring a phosphatidyl group from a second CDP-diacylglycerol to PG. It requires a divalent metal cation cofactor.

## References
PMID 15057822, PMID 22673903, PMID 15489334, PMID 15632090